M_xanthus_model_V5_5 (BondonMickael/M_xanthus-E_coli-Predation): Porphyrin and chlorophyll metabolism
Organism: an organism or community that the file does not name
24 reactions and 14 genes.
The model file names no subsystems; reactions are grouped by the subsystem or pathway that their identifiers have in BiGG, VMH, KEGG or MetaCyc, so a group may be only a fragment of its pathway.

reaction | equation | compartment | EC | gene rule | PMID
Uroporphyrinogen I carboxy-lyase | 4 H+ + UroporphyrinogenI -> 4 CO2 + CoproporphyrinogenI | cytosol | 4.1.1.37 | MXAN_5373 | -
ATP:cob(I)yrinic acid-a,c-diamide Cobeta-adenosyltransferase | ATP + Cob(I)yrinate diamide + 2 H+ -> Adenosyl cobyrinate diamide + Triphosphate | cytosol | 2.5.1.17 | MXAN_5941 | -
[c] | 2 Cbi(II) + Reduced-Flavoproteins + 2 ATP + 6 H+ <-> Oxidized-Flavoproteins + 2 Adenosyl cobinamide + 2 Triphosphate | cytosol | 2.5.1.17 | MXAN_5941 | -
rxn04413 | Adenosyl cobinamide + GTP -> Adenosyl cobinamide phosphate + GDP + H+ | cytosol | 2.7.1.156 | - | -
Adenosyl cobinamide phosphate guanyltransferase | Adenosyl cobinamide phosphate + GTP -> Adenosylcobinamide-GDP + H+ + PPi | cytosol | 2.7.7.62 | - | -
Adenosylcobalamin 5'-phosphate synthase | Adenosylcobinamide-GDP + alpha-Ribazole <-> Calomide + GMP + H+ | cytosol | 2.7.8.26 | - | -
ATP:cob(I)alamin Co-beta-adenosyltransferase | ATP + Cbl + H+ <-> Calomide + Triphosphate | cytosol | 2.5.1.17 | MXAN_5941 | -
5-aminolevulinate hydro-lyase (adding 5-aminolevulinate and cyclizing; porphobilinogen-forming) [c] | 2 5-Aminolevulinate -> 2 H2O + H+ + Porphobilinogen | cytosol | 4.2.1.24 | MXAN_4100 | -
porphobilinogen:(4-[2-carboxyethyl]-3-[carboxymethyl]pyrrol-2-yl)methyltransferase (hydrolysing) [c] | H2O + 4 Porphobilinogen -> Hydroxymethylbilane + 4 NH3 | cytosol | 2.5.1.61, 4.3.1.8 | MXAN_2656 | -
Hydroxymethylbilane hydro-lyase(cyclizing) | Hydroxymethylbilane -> H2O + UroporphyrinogenIII | cytosol | 4.2.1.75 | MXAN_2657 | -
Uroporphyrinogen-III carboxy-lyase | 4 H+ + UroporphyrinogenIII -> 4 CO2 + CoproporphyrinogenIII | cytosol | 4.1.1.37 | MXAN_5373 | -
coproporphyrinogen-III:S-adenosyl-L-methionine oxidoreductase(decarboxylating) [c] | 2 S-Adenosyl-L-methionine + CoproporphyrinogenIII <-> 2 CO2 + 2 5'-Deoxyadenosine + 2 L-Methionine + ProtoporphyrinogenIX | cytosol | 1.3.99.22, 1.3.98.3 | MXAN_5532 | -
Protoporphyrinogen-IX:oxygen oxidoreductase | 3 O2 + 2 ProtoporphyrinogenIX -> 6 H2O + 2 Protoporphyrin | cytosol | 1.3.3.4 | MXAN_1293 | -
protoheme ferro-lyase (protoporphyrin-forming) [c] | Fe2+ + Protoporphyrin <-> 2 H+ + Heme | cytosol | 4.99.1.1 | MXAN_1537 | -
protoheme IX farnesyltransferase [c] | Farnesyldiphosphate + H2O + Heme -> H+ + hemeO + PPi | cytosol | 2.5.1.- | MXAN_5318 | -
rxn05121 | hemeO + O2 <-> H2O + hemeA | cytosol | - | MXAN_0602 | -
protoporphyrinogen oxidase [c] | 3 O2 + ProtoporphyrinogenIX -> 3 H2O2 + Protoporphyrin | cytosol | 1.3.3.4 | MXAN_1293 | -
Coproporphyrinogen:oxygen oxidoreductase(decarboxylating) | CoproporphyrinogenIII + 2 H+ + O2 -> 2 CO2 + 2 H2O + ProtoporphyrinogenIX | cytosol | 1.3.3.3 | MXAN_6762 | -
S-Adenosyl-L-methionine:uroporphyrin-III C-methyltransferase | NAD + Precorrin 2 <-> 2 H+ + NADH + Sirohydrochlorin | cytosol | 1.3.1.76 | MXAN_2339 | -
S-Adenosyl-L-methionine:uroporphyrin-III C-methyltransferase | 2 H+ + Siroheme <-> Fe2+ + Sirohydrochlorin | cytosol | 4.99.1.4 | MXAN_2339 | -
(S)-4-Amino-5-oxopentanoate 4,5-aminomutase | 5-Aminolevulinate <-> L-Glutamate1-semialdehyde | cytosol | 5.4.3.8 | MXAN_0395 | -
ATP:cobinamide Cobeta-adenosyltransferase | ATP + Cobinamide + 2 H+ -> Adenosyl cobinamide + Triphosphate | cytosol | 2.5.1.17 | MXAN_5941 | -
Nicotinate-nucleotide:dimethylbenzimidazole phospho-D-ribosyltransferase | Dimethylbenzimidazole + Nicotinate ribonucleotide -> alpha-Ribazole 5'-phosphate + H+ + Niacin | cytosol | 2.4.2.21 | - | -
alpha-ribazole 5-phosphate phosphatase | alpha-Ribazole 5'-phosphate + H2O -> Phosphate + alpha-Ribazole | cytosol | 3.1.3.73 | MXAN_2572 | -

Genes: MXAN_5373, MXAN_2656, MXAN_2657, MXAN_5941, MXAN_4100, MXAN_2339, MXAN_0395, MXAN_5532, MXAN_2572, MXAN_6762, MXAN_1293, MXAN_1537, MXAN_0602, MXAN_5318